v4.1.2 (JBiaggi/GECKO): Biosynthesis of secondary metabolites (part 1 of 7)
Organism: Yarrowia lipolytica
698 reactions and 246 genes.

1. 2-dehydropantoate 2-reductase, EC 1.1.1.169
   0.35014 prot_Q6C0X8 + 2-dehydropantoate + H+ + NADPH → (R)-pantoate + NADP(+)  (cytoplasm)
   Genes: YALI0F20900g
   Note: Reaction curated in iYali4.0

2. pantothenate synthase, EC 6.3.2.1
   1.08464 prot_Q6CFK9 + (R)-pantoate + ATP + beta-alanine → (R)-pantothenate + AMP + diphosphate + H+  (cytoplasm)
   Genes: YALI0B06006g
   Note: Reaction included due to orthology and bidirectional BLAST with S. cerevisiae gene, added by getModelFromHomology

3. aldehyde dehydrogenase (acetaldehyde, NADP), EC 1.2.1.4
   0.0616875 prot_Q6CD79 + acetaldehyde + H2O + NADP(+) → acetate + 2 H+ + NADPH  (cytoplasm)
   Genes: YALI0C03025g
   Evidence: PMID 15256563
   Note: Reaction included due to orthology with S. cerevisiae gene, added by getModelFromHomology

4. acetyl-CoA synthetase, EC 6.2.1.1
   0.00213856 prot_Q6C2Q5 + acetate + ATP + CoA → acetyl-CoA + AMP + diphosphate  (cytoplasm)
   Genes: YALI0F05962g
   Evidence: PMID 8910545
   Note: Reaction included due to bidirectional BLAST with S. cerevisiae gene, added by getModelFromHomology

5. 2-isopropylmalate synthase, EC 2.3.3.13
   1.28896 prot_Q6CFF6 + 3-methyl-2-oxobutanoate + acetyl-CoA + H2O → 2-isopropylmalate + CoA + H+  (cytoplasm)
   Genes: YALI0B07447g
   Evidence: PMID 6090272
   Note: Reaction included due to bidirectional BLAST with S. cerevisiae gene, added by getModelFromHomology

6. 2-isopropylmalate hydratase (reversible), EC 4.2.1.33
   3.12666 prot_Q6CG29 + 2-isopropylmalate → 2-isopropylmaleic acid + H2O  (cytoplasm)
   Genes: YALI0B01364g
   Evidence: PMID 3071717
   Note: Reaction included due to orthology and bidirectional BLAST with S. cerevisiae gene, added by getModelFromHomology

7. 2-isopropylmalate hydratase, EC 4.2.1.33
   0.313507 prot_Q6CG29 + 2-isopropylmaleic acid + H2O → 2-isopropylmalate  (cytoplasm)
   Genes: YALI0B01364g
   Evidence: PMID 3071717
   Note: Reaction included due to orthology and bidirectional BLAST with S. cerevisiae gene, added by getModelFromHomology

8. 3-isopropylmalate dehydratase (reversible), EC 4.2.1.33
   0.313507 prot_Q6CG29 + 2-isopropylmaleic acid + H2O → (2R,3S)-3-isopropylmalate  (cytoplasm)
   Genes: YALI0B01364g
   Evidence: PMID 3071717
   Note: Reaction included due to orthology and bidirectional BLAST with S. cerevisiae gene, added by getModelFromHomology

9. 3-isopropylmalate dehydratase, EC 4.2.1.33
   1.43323 prot_Q6CG29 + (2R,3S)-3-isopropylmalate → 2-isopropylmaleic acid + H2O  (cytoplasm)
   Genes: YALI0B01364g
   Evidence: PMID 3071717
   Note: Reaction included due to orthology and bidirectional BLAST with S. cerevisiae gene, added by getModelFromHomology

10. 3-isopropylmalate dehydrogenase, EC 1.1.1.85
   0.301104 prot_P18120 + (2R,3S)-3-isopropylmalate + NAD → (2S)-2-isopropyl-3-oxosuccinate + H+ + NADH  (cytoplasm)
   Genes: YALI0C00407g
   Evidence: PMID 6297759
   Note: Identified by MENECO to produce biomass components

11. 2-oxo-4-methyl-3-carboxypentanoate decarboxylation, EC 2.6.1.42
   0.666667 prot_Q6C120 + (2S)-2-isopropyl-3-oxosuccinate + H+ → 4-methyl-2-oxopentanoate + CO2  (cytoplasm)
   Genes: YALI0F19910g
   Note: Reaction included due to orthology and bidirectional BLAST with S. cerevisiae gene, added by getModelFromHomology

12. 4-methyl-2-oxopentanoate decarboxylase, EC 4.1.1.-
   12.3127 prot_Q6C9L5 + 4-methyl-2-oxopentanoate + H+ → 3-methylbutanal + CO2  (cytoplasm)
   Genes: YALI0D10131g
   Evidence: PMID 12902239
   Note: Reaction included due to bidirectional BLAST with S. cerevisiae gene, added by getModelFromHomology

13. aldehyde dehydrogenase (isoamyl alcohol, NAD), EC 1.1.1.-, 1.1.1.1, 1.1.1.284
   0.00624241 prot_Q6CGX5 + 3-methylbutanal + H+ + NADH → isoamylol + NAD  (cytoplasm)
   Genes: YALI0A15147g
   Evidence: PMID 12702265
   Note: Reaction included due to orthology with S. cerevisiae gene, added by getModelFromHomology

14. aldehyde dehydrogenase (isoamyl alcohol, NAD), EC 1.1.1.-, 1.1.1.1, 1.1.1.284
   0.00625338 prot_Q6CGT5 + 3-methylbutanal + H+ + NADH → isoamylol + NAD  (cytoplasm)
   Genes: YALI0A16379g
   Evidence: PMID 12702265
   Note: Reaction included due to orthology with S. cerevisiae gene, added by getModelFromHomology

15. aldehyde dehydrogenase (isoamyl alcohol, NAD), EC 1.1.1.-, 1.1.1.1, 1.1.1.284
   0.00626569 prot_Q6C7T0 + 3-methylbutanal + H+ + NADH → isoamylol + NAD  (cytoplasm)
   Genes: YALI0D25630g
   Evidence: PMID 12702265
   Note: Reaction included due to orthology with S. cerevisiae gene, added by getModelFromHomology

16. aldehyde dehydrogenase (isoamyl alcohol, NAD), EC 1.1.1.-, 1.1.1.1, 1.1.1.284
   0.00633759 prot_Q6C6P0 + 3-methylbutanal + H+ + NADH → isoamylol + NAD  (cytoplasm)
   Genes: YALI0E07766g
   Evidence: PMID 12702265
   Note: Reaction included due to orthology with S. cerevisiae gene, added by getModelFromHomology

17. aldehyde dehydrogenase (isoamyl alcohol, NAD), EC 1.1.1.-, 1.1.1.1, 1.1.1.284
   0.00629725 prot_F2Z678 + 3-methylbutanal + H+ + NADH → isoamylol + NAD  (cytoplasm)
   Genes: YALI0E17787g
   Evidence: PMID 12702265
   Note: Reaction included due to orthology with S. cerevisiae gene, added by getModelFromHomology

18. aldehyde dehydrogenase (isoamyl alcohol, NAD), EC 1.1.1.-, 1.1.1.1, 1.1.1.284
   0.32533 prot_Q6C297 + 3-methylbutanal + H+ + NADH → isoamylol + NAD  (cytoplasm)
   Genes: YALI0F09603g
   Evidence: PMID 12702265
   Note: Reaction included due to orthology with S. cerevisiae gene, added by getModelFromHomology

19. leucine transaminase (reversible), EC 2.6.1.42
   0.0105721 prot_Q6C120 + 4-methyl-2-oxopentanoate + L-glutamate → 2-oxoglutarate + L-leucine  (cytoplasm)
   Genes: YALI0F19910g
   Evidence: PMID 9748245
   Note: Reaction included due to orthology and bidirectional BLAST with S. cerevisiae gene, added by getModelFromHomology

20. 2-aminoadipate transaminase (reversible), EC 2.6.1.39, 2.6.1.57, 2.6.1.7
   1.73809 prot_Q6C6L9 + 2-oxoglutarate + L-2-aminoadipate → 2-oxoadipic acid + L-glutamate  (cytoplasm)
   Genes: YALI0E08360g
   Evidence: PMID 10714900, 19342587
   Note: Reaction included due to orthology and bidirectional BLAST with S. cerevisiae gene, added by getModelFromHomology

21. 2-aminoadipate transaminase, EC 2.6.1.39, 2.6.1.57, 2.6.1.7
   1.52036 prot_Q6C6L9 + 2-oxoadipic acid + L-glutamate → 2-oxoglutarate + L-2-aminoadipate  (cytoplasm)
   Genes: YALI0E08360g
   Evidence: PMID 10714900, 19342587
   Note: Reaction included due to orthology and bidirectional BLAST with S. cerevisiae gene, added by getModelFromHomology

22. 2-aminoadipate transaminase (reversible), EC 2.6.1.39, 2.6.1.57, 2.6.1.7
   0.027448 prot_Q6C551 + 2-oxoglutarate + L-2-aminoadipate → 2-oxoadipic acid + L-glutamate  (cytoplasm)
   Genes: YALI0E20977g
   Evidence: PMID 10714900, 19342587
   Note: Reaction included due to orthology and bidirectional BLAST with S. cerevisiae gene, added by getModelFromHomology

23. 2-aminoadipate transaminase, EC 2.6.1.39, 2.6.1.57, 2.6.1.7
   0.0739788 prot_Q6C551 + 2-oxoadipic acid + L-glutamate → 2-oxoglutarate + L-2-aminoadipate  (cytoplasm)
   Genes: YALI0E20977g
   Evidence: PMID 10714900, 19342587
   Note: Reaction included due to orthology and bidirectional BLAST with S. cerevisiae gene, added by getModelFromHomology

24. 2-aminoadipate transaminase (reversible), EC 2.6.1.39, 2.6.1.57, 2.6.1.7
   1.77434 prot_Q6C490 + 2-oxoglutarate + L-2-aminoadipate → 2-oxoadipic acid + L-glutamate  (cytoplasm)
   Genes: YALI0E28787g
   Evidence: PMID 10714900, 19342587
   Note: Reaction included due to orthology and bidirectional BLAST with S. cerevisiae gene, added by getModelFromHomology

25. 2-aminoadipate transaminase, EC 2.6.1.39, 2.6.1.57, 2.6.1.7
   8.64733 prot_Q6C490 + 2-oxoadipic acid + L-glutamate → 2-oxoglutarate + L-2-aminoadipate  (cytoplasm)
   Genes: YALI0E28787g
   Evidence: PMID 10714900, 19342587
   Note: Reaction included due to orthology and bidirectional BLAST with S. cerevisiae gene, added by getModelFromHomology

26. aspartate transaminase, EC 2.6.1.1
   0.0249413 prot_Q6CFZ7 + 2-oxoglutarate + L-aspartate → L-glutamate + oxaloacetate  (cytoplasm)
   Genes: YALI0B02178g
   Evidence: PMID 1859361
   Note: Reaction included due to bidirectional BLAST with S. cerevisiae gene, added by getModelFromHomology

27. Amino acid composition
   0.388 L-alanine + 0.229 L-arginine + 0.259 L-asparagine + 0.259 L-aspartate + 0.047 L-cysteine + 0.316 L-glutamate + 0.316 L-glutamine + 0.283 L-glycine + 0.148 L-histidine + 0.21 L-isoleucine + 0.421 L-leucine + 0.334 L-lysine + 0.148 L-methionine + 0.229 L-phenylalanine + 0.225 L-proline + 0.269 L-serine + 0.292 L-threonine + 0.047 L-tryptophan + 0.148 L-tyrosine + 0.292 L-valine → protein  (cytoplasm)
   Note: Modeling reaction

28. aspartate transaminase (reversible), EC 2.6.1.1
   0.0197297 prot_Q6CFZ7 + L-glutamate + oxaloacetate → 2-oxoglutarate + L-aspartate  (cytoplasm)
   Genes: YALI0B02178g
   Evidence: PMID 1859361
   Note: Reaction included due to bidirectional BLAST with S. cerevisiae gene, added by getModelFromHomology

29. aspartate transaminase, EC 2.6.1.1
   0.0247474 prot_Q6BZZ9 + 2-oxoglutarate + L-aspartate → L-glutamate + oxaloacetate  (cytoplasm)
   Genes: YALI0F29337g
   Evidence: PMID 1859361
   Note: Reaction included due to bidirectional BLAST with S. cerevisiae gene, added by getModelFromHomology

30. aspartate transaminase (reversible), EC 2.6.1.1
   0.0195763 prot_Q6BZZ9 + L-glutamate + oxaloacetate → 2-oxoglutarate + L-aspartate  (cytoplasm)
   Genes: YALI0F29337g
   Evidence: PMID 1859361
   Note: Reaction included due to bidirectional BLAST with S. cerevisiae gene, added by getModelFromHomology

31. glutamate synthase (NADH2), EC 1.4.1.14
   0.929873 prot_Q6CDZ4 + 2-oxoglutarate + H+ + L-glutamine + NADH → 2 L-glutamate + NAD  (cytoplasm)
   Genes: YALI0B19998g
   Evidence: PMID 9657994
   Note: Reaction included due to orthology and bidirectional BLAST with S. cerevisiae gene, added by getModelFromHomology

32. glutamate decarboxylase, EC 4.1.1.15
   0.286032 prot_Q6C2F2 + H+ + L-glutamate → CO2 + gamma-aminobutyrate  (cytoplasm)
   Genes: YALI0F08415g
   Evidence: PMID 11031268
   Note: Reaction included due to orthology and bidirectional BLAST with S. cerevisiae gene, added by getModelFromHomology

33. glutamyl-tRNA synthetase, EC 6.1.1.17
   6.39553 prot_Q6C4A4 + ATP + L-glutamate + tRNA(Glu) → AMP + diphosphate + Glu-tRNA(Glu)  (cytoplasm)
   Genes: YALI0E28468g
   Note: Reaction included due to orthology and bidirectional BLAST with S. cerevisiae gene, added by getModelFromHomology

34. histidinol-phosphate transaminase, EC 2.6.1.9
   5.1583 prot_Q6C7F4 + 3-(imidazol-4-yl)-2-oxopropyl dihydrogen phosphate + L-glutamate → 2-oxoglutarate + L-histidinol phosphate  (cytoplasm)
   Genes: YALI0E01254g
   Note: Reaction included due to orthology and bidirectional BLAST with S. cerevisiae gene, added by getModelFromHomology

35. isoleucine transaminase, EC 2.6.1.42
   0.0105721 prot_Q6C120 + 2-oxoglutarate + L-isoleucine → (S)-3-methyl-2-oxopentanoate + L-glutamate  (cytoplasm)
   Genes: YALI0F19910g
   Evidence: PMID 8798704
   Note: Reaction included due to orthology and bidirectional BLAST with S. cerevisiae gene, added by getModelFromHomology

36. 3-methyl-2-oxopentanoate decarboxylase, EC 4.1.1.-, 4.1.1.1, 4.1.1.43, 4.1.1.74
   1.50202 prot_Q6CA04 + (S)-3-methyl-2-oxopentanoate + H+ → 2-methylbutanal + CO2  (cytoplasm)
   Genes: YALI0D06930g
   Evidence: PMID 12902239

37. aldehyde dehydrogenase (2-methylbutanol, NAD), EC 1.1.1.-, 1.1.1.1, 1.1.1.284
   0.00624241 prot_Q6CGX5 + 2-methylbutanal + H+ + NADH → 2-methylbutanol + NAD  (cytoplasm)
   Genes: YALI0A15147g
   Evidence: PMID 12702265
   Note: Reaction included due to orthology with S. cerevisiae gene, added by getModelFromHomology

38. aldehyde dehydrogenase (2-methylbutanol, NAD), EC 1.1.1.-, 1.1.1.1, 1.1.1.284
   0.00625338 prot_Q6CGT5 + 2-methylbutanal + H+ + NADH → 2-methylbutanol + NAD  (cytoplasm)
   Genes: YALI0A16379g
   Evidence: PMID 12702265
   Note: Reaction included due to orthology with S. cerevisiae gene, added by getModelFromHomology

39. aldehyde dehydrogenase (2-methylbutanol, NAD), EC 1.1.1.-, 1.1.1.1, 1.1.1.284
   0.00626569 prot_Q6C7T0 + 2-methylbutanal + H+ + NADH → 2-methylbutanol + NAD  (cytoplasm)
   Genes: YALI0D25630g
   Evidence: PMID 12702265
   Note: Reaction included due to orthology with S. cerevisiae gene, added by getModelFromHomology

40. aldehyde dehydrogenase (2-methylbutanol, NAD), EC 1.1.1.-, 1.1.1.1, 1.1.1.284
   0.00633759 prot_Q6C6P0 + 2-methylbutanal + H+ + NADH → 2-methylbutanol + NAD  (cytoplasm)
   Genes: YALI0E07766g
   Evidence: PMID 12702265
   Note: Reaction included due to orthology with S. cerevisiae gene, added by getModelFromHomology

41. aldehyde dehydrogenase (2-methylbutanol, NAD), EC 1.1.1.-, 1.1.1.1, 1.1.1.284
   0.00629725 prot_F2Z678 + 2-methylbutanal + H+ + NADH → 2-methylbutanol + NAD  (cytoplasm)
   Genes: YALI0E17787g
   Evidence: PMID 12702265
   Note: Reaction included due to orthology with S. cerevisiae gene, added by getModelFromHomology

42. aldehyde dehydrogenase (2-methylbutanol, NAD), EC 1.1.1.-, 1.1.1.1, 1.1.1.284
   0.32533 prot_Q6C297 + 2-methylbutanal + H+ + NADH → 2-methylbutanol + NAD  (cytoplasm)
   Genes: YALI0F09603g
   Evidence: PMID 12702265
   Note: Reaction included due to orthology with S. cerevisiae gene, added by getModelFromHomology

43. aldehyde dehydrogenase (2-methylbutanol, NADP), EC 1.1.1.-, 1.1.1.2
   4.02918 prot_Q6CGV3 + 2-methylbutanal + H+ + NADPH → 2-methylbutanol + NADP(+)  (cytoplasm)
   Genes: YALI0A15906g
   Evidence: PMID 12210903, 12423374
   Note: Reaction included due to bidirectional BLAST with S. cerevisiae gene, added by getModelFromHomology

44. aldehyde dehydrogenase (acetaldehyde, NADP), EC 1.2.1.4
   0.0615799 prot_Q6C9V7 + acetaldehyde + H2O + NADP(+) → acetate + 2 H+ + NADPH  (cytoplasm)
   Genes: YALI0D07942g
   Evidence: PMID 15256563
   Note: Reaction included due to orthology with S. cerevisiae gene, added by getModelFromHomology

45. aldehyde dehydrogenase (acetaldehyde, NADP), EC 1.2.1.4
   0.0654201 prot_Q6C7J6 + acetaldehyde + H2O + NADP(+) → acetate + 2 H+ + NADPH  (cytoplasm)
   Genes: YALI0E00264g
   Evidence: PMID 15256563
   Note: Reaction included due to orthology with S. cerevisiae gene, added by getModelFromHomology

46. aldehyde dehydrogenase (acetaldehyde, NADP), EC 1.2.1.4
   0.0649028 prot_Q6C2W9 + acetaldehyde + H2O + NADP(+) → acetate + 2 H+ + NADPH  (cytoplasm)
   Genes: YALI0F04444g
   Evidence: PMID 15256563
   Note: Reaction included due to orthology with S. cerevisiae gene, added by getModelFromHomology

47. aldehyde dehydrogenase (indole-3-acetaldehyde, NADP), EC 1.2.1.4
   0.751805 prot_Q6CD79 + H2O + indol-3-ylacetaldehyde + NADP(+) → 2 H+ + indole-3-acetate + NADPH  (cytoplasm)
   Genes: YALI0C03025g
   Note: Reaction included due to orthology with S. cerevisiae gene, added by getModelFromHomology

48. aldehyde dehydrogenase (indole-3-acetaldehyde, NADP), EC 1.2.1.4
   2.02604 prot_Q6C9V7 + H2O + indol-3-ylacetaldehyde + NADP(+) → 2 H+ + indole-3-acetate + NADPH  (cytoplasm)
   Genes: YALI0D07942g
   Note: Reaction included due to orthology with S. cerevisiae gene, added by getModelFromHomology

49. aldehyde dehydrogenase (indole-3-acetaldehyde, NADP), EC 1.2.1.4
   4.28236 prot_Q6C7J6 + H2O + indol-3-ylacetaldehyde + NADP(+) → 2 H+ + indole-3-acetate + NADPH  (cytoplasm)
   Genes: YALI0E00264g
   Note: Reaction included due to orthology with S. cerevisiae gene, added by getModelFromHomology

50. aldehyde dehydrogenase (indole-3-acetaldehyde, NADP), EC 1.2.1.4
   1.52999 prot_Q6C2W9 + H2O + indol-3-ylacetaldehyde + NADP(+) → 2 H+ + indole-3-acetate + NADPH  (cytoplasm)
   Genes: YALI0F04444g
   Note: Reaction included due to orthology with S. cerevisiae gene, added by getModelFromHomology

51. glucose 6-phosphate dehydrogenase, EC 1.1.1.49
   0.190435 prot_Q6C4Y7 + D-glucose 6-phosphate + NADP(+) → 6-O-phosphono-D-glucono-1,5-lactone + H+ + NADPH  (cytoplasm)
   Genes: YALI0E22649g
   Evidence: PMID 2269430
   Note: Reaction included due to orthology and bidirectional BLAST with S. cerevisiae gene, added by getModelFromHomology

52. 6-phosphogluconolactonase, EC 3.1.1.31
   0.527386 prot_Q6CBG4 + 6-O-phosphono-D-glucono-1,5-lactone + H2O → 6-phospho-D-gluconate + H+  (cytoplasm)
   Genes: YALI0C19085g
   Evidence: PMID 14454532

53. phosphogluconate dehydrogenase, EC 1.1.1.44
   0.203908 prot_Q6CEH4 + 6-phospho-D-gluconate + NADP(+) → CO2 + D-ribulose 5-phosphate + NADPH  (cytoplasm)
   Genes: YALI0B15598g
   Evidence: PMID 24626
   Note: Reaction included due to orthology and bidirectional BLAST with S. cerevisiae gene, added by getModelFromHomology

54. 3,4-dihydroxy-2-butanone-4-phosphate synthase, EC 4.1.99.12
   0.0567394 prot_Q6CF99 + D-ribulose 5-phosphate → 2-hydroxy-3-oxobutyl phosphate + formate + H+  (cytoplasm)
   Genes: YALI0B08965g
   Evidence: PMID 12595523
   Note: Reaction included due to orthology and bidirectional BLAST with S. cerevisiae gene, added by getModelFromHomology

55. riboflavin synthase, EC 2.5.1.78
   0.198834 prot_Q6CH62 + 2-hydroxy-3-oxobutyl phosphate + 5-amino-6-(D-ribitylamino)uracil → 6,7-dimethyl-8-(1-D-ribityl)lumazine + 2 H2O + phosphate  (cytoplasm)
   Genes: YALI0A12045g
   Note: Reaction included due to orthology with S. cerevisiae gene, added by getModelFromHomology

56. riboflavin synthase, EC 2.5.1.9
   0.789197 prot_Q6CDE7 + 2 6,7-dimethyl-8-(1-D-ribityl)lumazine → 5-amino-6-(D-ribitylamino)uracil + riboflavin  (cytoplasm)
   Genes: YALI0C01111g
   Note: Reaction included due to orthology and bidirectional BLAST with S. cerevisiae gene, added by getModelFromHomology

57. riboflavin kinase, EC 2.7.1.26
   0.763249 prot_Q6CG11 + ATP + riboflavin → ADP + FMN + H+  (cytoplasm)
   Genes: YALI0B01826g
   Note: Reaction included due to orthology with S. cerevisiae gene, added by getModelFromHomology

58. FMN adenylyltransferase, EC 2.7.7.2
   1.55773 prot_Q6C7T3 + ATP + FMN + H+ → diphosphate + FAD  (cytoplasm)
   Genes: YALI0D25564g
   Note: Reaction included due to orthology with S. cerevisiae gene, added by getModelFromHomology

59. ribose-5-phosphate isomerase, EC 5.3.1.6
   0.000182379 prot_Q6CFH4 + D-ribulose 5-phosphate → ribose-5-phosphate  (cytoplasm)
   Genes: YALI0B06941g
   Evidence: PMID 9763699
   Note: Reaction included due to bidirectional BLAST with S. cerevisiae gene, added by getModelFromHomology

60. phosphopentomutase (reversible), EC 5.4.2.2, 5.4.2.7
   1.94843 prot_Q6C7B8 + ribose-5-phosphate → alpha-D-ribose 1-phosphate  (cytoplasm)
   Genes: YALI0E02090g
   Note: Reaction included due to orthology and bidirectional BLAST with S. cerevisiae gene, added by getModelFromHomology

61. phosphopentomutase, EC 5.4.2.2, 5.4.2.7
   1.01158 prot_Q6C7B8 + alpha-D-ribose 1-phosphate → ribose-5-phosphate  (cytoplasm)
   Genes: YALI0E02090g
   Note: Reaction included due to orthology and bidirectional BLAST with S. cerevisiae gene, added by getModelFromHomology

62. phosphopentomutase (reversible), EC 5.4.2.2, 5.4.2.7
   6.40633 prot_Q6C7B1 + ribose-5-phosphate → alpha-D-ribose 1-phosphate  (cytoplasm)
   Genes: YALI0E02244g
   Note: Reaction included due to orthology and bidirectional BLAST with S. cerevisiae gene, added by getModelFromHomology

63. phosphopentomutase, EC 5.4.2.2, 5.4.2.7
   7.97538 prot_Q6C7B1 + alpha-D-ribose 1-phosphate → ribose-5-phosphate  (cytoplasm)
   Genes: YALI0E02244g
   Note: Reaction included due to orthology and bidirectional BLAST with S. cerevisiae gene, added by getModelFromHomology

64. phosphoribosylpyrophosphate synthetase, EC 2.7.6.1
   0.931559 prot_Q6C3T1 + 1.07584 prot_Q6CG51 + ATP + ribose-5-phosphate → AMP + H+ + PRPP  (cytoplasm)
   Genes: YALI0E32351g and YALI0B00836g
   Evidence: PMID 10212224
   Note: Reaction included due to orthology and bidirectional BLAST with S. cerevisiae gene, added by getModelFromHomology, manual curated grRules

65. anthranilate phosphoribosyltransferase, EC 2.4.2.18
   0.106867 prot_Q6C7L2 + anthranilate + PRPP → diphosphate + N-(5-phospho-beta-D-ribosyl)anthranilate  (cytoplasm)
   Genes: YALI0D27170g
   Note: Reaction included due to orthology and bidirectional BLAST with S. cerevisiae gene, added by getModelFromHomology

66. phosphoribosylanthranilate isomerase, EC 5.3.1.24
   0.17601 prot_F2Z5Z5 + N-(5-phospho-beta-D-ribosyl)anthranilate → 1-(2-carboxyphenylamino)-1-deoxy-D-ribulose 5-phosphate  (cytoplasm)
   Genes: YALI0B07667g
   Evidence: PMID 348687
   Note: Reaction included due to bidirectional BLAST with S. cerevisiae gene, added by getModelFromHomology

67. indole-3-glycerol-phosphate synthase, EC 4.1.1.48, 4.1.3.27
   0.969452 prot_Q6C9H7 + 1-(2-carboxyphenylamino)-1-deoxy-D-ribulose 5-phosphate + H+ → 1-C-(indol-3-yl)glycerol 3-phosphate + CO2 + H2O  (cytoplasm)
   Genes: YALI0D11110g
   Evidence: PMID 6323449
   Note: Reaction included due to orthology and bidirectional BLAST with S. cerevisiae gene, added by getModelFromHomology

68. tryptophan synthase (indoleglycerol phosphate), EC 4.2.1.20
   0.426928 prot_Q6C0G7 + 1-C-(indol-3-yl)glycerol 3-phosphate + L-serine → glyceraldehyde 3-phosphate + H2O + L-tryptophan  (cytoplasm)
   Genes: YALI0F24893g
   Evidence: PMID 6342605
   Note: Reaction included due to orthology and bidirectional BLAST with S. cerevisiae gene, added by getModelFromHomology

69. fructose-bisphosphate aldolase (reversible), EC 4.1.2.13
   0.77654 prot_Q6C4K5 + dihydroxyacetone phosphate + glyceraldehyde 3-phosphate → D-fructose 1,6-bisphosphate  (cytoplasm)
   Genes: YALI0E26004g
   Evidence: PMID 8435847
   Note: Reaction included due to orthology and bidirectional BLAST with S. cerevisiae gene, added by getModelFromHomology

70. fructose-bisphosphatase, EC 3.1.3.11
   2.08039 prot_Q6CGV1 + D-fructose 1,6-bisphosphate + H2O → D-fructose 6-phosphate + phosphate  (cytoplasm)
   Genes: YALI0A15972g
   Note: Reaction included due to orthology and bidirectional BLAST with S. cerevisiae gene, added by getModelFromHomology

71. glucose-6-phosphate isomerase (reversible), EC 5.3.1.9
   0.0264714 prot_Q6C2I1 + D-fructose 6-phosphate → D-glucose 6-phosphate  (cytoplasm)
   Genes: YALI0F07711g
   Evidence: PMID 8435847
   Note: Reaction included due to orthology and bidirectional BLAST with S. cerevisiae gene, added by getModelFromHomology

72. glucose-6-phosphate isomerase, EC 5.3.1.9
   0.00622293 prot_Q6C2I1 + D-glucose 6-phosphate → D-fructose 6-phosphate  (cytoplasm)
   Genes: YALI0F07711g
   Evidence: PMID 8435847
   Note: Reaction included due to orthology and bidirectional BLAST with S. cerevisiae gene, added by getModelFromHomology

73. mannose-6-phosphate isomerase (reversible), EC 5.3.1.8
   0.0898306 prot_Q6CE59 + D-fructose 6-phosphate → D-mannose 6-phosphate  (cytoplasm)
   Genes: YALI0B18348g
   Note: Reaction included due to orthology and bidirectional BLAST with S. cerevisiae gene, added by getModelFromHomology

74. mannose-6-phosphate isomerase, EC 5.3.1.8
   0.566678 prot_Q6CE59 + D-mannose 6-phosphate → D-fructose 6-phosphate  (cytoplasm)
   Genes: YALI0B18348g
   Note: Reaction included due to orthology and bidirectional BLAST with S. cerevisiae gene, added by getModelFromHomology

75. phosphofructokinase, EC 2.7.1.11
   0.0807291 prot_P59680 + ATP + D-fructose 6-phosphate → ADP + D-fructose 1,6-bisphosphate + H+  (cytoplasm)
   Genes: YALI0D16357g and YALI0D16357g
   Evidence: PMID 3007939
   Note: Reaction included due to bidirectional BLAST with S. cerevisiae gene, added by getModelFromHomology

76. fructose-bisphosphate aldolase, EC 4.1.2.13
   0.172102 prot_Q6C4K5 + D-fructose 1,6-bisphosphate → dihydroxyacetone phosphate + glyceraldehyde 3-phosphate  (cytoplasm)
   Genes: YALI0E26004g
   Evidence: PMID 8435847
   Note: Reaction included due to orthology and bidirectional BLAST with S. cerevisiae gene, added by getModelFromHomology

77. D-fructose 1-phosphate D-glyceraldehyde-3-phosphate-lyase (reversible), EC 4.1.2.13
   1.11824 prot_Q6C4K5 + D-glyceraldehyde + dihydroxyacetone phosphate → D-fructose 1-phosphate  (cytoplasm)
   Genes: YALI0E26004g
   Note: Reaction included due to orthology and bidirectional BLAST with S. cerevisiae gene, added by getModelFromHomology

78. D-fructose 1-phosphate D-glyceraldehyde-3-phosphate-lyase, EC 4.1.2.13
   1.35305 prot_Q6C4K5 + D-fructose 1-phosphate → D-glyceraldehyde + dihydroxyacetone phosphate  (cytoplasm)
   Genes: YALI0E26004g
   Note: Reaction included due to orthology and bidirectional BLAST with S. cerevisiae gene, added by getModelFromHomology

79. glycerol-3-phosphate dehydrogenase (NAD), EC 1.1.1.8
   0.0309537 prot_Q9UVF4 + dihydroxyacetone phosphate + H+ + NADH → glycerol 3-phosphate + NAD  (cytoplasm)
   Genes: YALI0B02948g
   Evidence: PMID 8196651
   Note: Reaction included due to orthology and bidirectional BLAST with S. cerevisiae gene, added by getModelFromHomology

80. sedoheptulose 1,7-bisphosphate D-glyceraldehyde-3-phosphate-lyase (reversible), EC 4.1.2.13
   1.80982 prot_Q6C4K5 + D-erythrose 4-phosphate + dihydroxyacetone phosphate → sedoheptulose 1,7-bisphosphate  (cytoplasm)
   Genes: YALI0E26004g
   Note: Reaction included due to orthology and bidirectional BLAST with S. cerevisiae gene, added by getModelFromHomology

81. sedoheptulose 1,7-bisphosphate D-glyceraldehyde-3-phosphate-lyase, EC 4.1.2.13
   1.25718 prot_Q6C4K5 + sedoheptulose 1,7-bisphosphate → D-erythrose 4-phosphate + dihydroxyacetone phosphate  (cytoplasm)
   Genes: YALI0E26004g
   Note: Reaction included due to orthology and bidirectional BLAST with S. cerevisiae gene, added by getModelFromHomology

82. 3-deoxy-D-arabino-heptulosonate 7-phosphate synthetase, EC 2.5.1.54
   0.0898566 prot_Q6CDZ3 + D-erythrose 4-phosphate + H2O + phosphoenolpyruvate → 7-phospho-2-dehydro-3-deoxy-D-arabino-heptonic acid + phosphate  (cytoplasm)
   Genes: YALI0B20020g
   Evidence: PMID 2880280
   Note: Reaction included due to orthology and bidirectional BLAST with S. cerevisiae gene, added by getModelFromHomology

83. 3-dehydroquinate synthase, EC 1.1.1.25, 2.5.1.19, 2.7.1.71, 4.2.1.10, 4.2.3.4
   2.00159 prot_Q6C1X5 + 7-phospho-2-dehydro-3-deoxy-D-arabino-heptonic acid → 3-dehydroquinate + phosphate  (cytoplasm)
   Genes: YALI0F12639g
   Evidence: PMID 6355828
   Note: Reaction included due to orthology and bidirectional BLAST with S. cerevisiae gene, added by getModelFromHomology

84. 3-dehydroquinate dehydratase, EC 1.1.1.25, 2.5.1.19, 2.7.1.71, 4.2.1.10, 4.2.3.4
   0.150058 prot_Q6C1X5 + 3-dehydroquinate → 3-dehydroshikimate + H2O  (cytoplasm)
   Genes: YALI0F12639g
   Note: Reaction included due to orthology and bidirectional BLAST with S. cerevisiae gene, added by getModelFromHomology

85. shikimate dehydrogenase, EC 1.1.1.25, 2.5.1.19, 2.7.1.71, 4.2.1.10, 4.2.3.4
   0.141392 prot_Q6C1X5 + 3-dehydroshikimate + H+ + NADPH → NADP(+) + shikimate  (cytoplasm)
   Genes: YALI0F12639g
   Evidence: PMID 6355828
   Note: Reaction included due to orthology and bidirectional BLAST with S. cerevisiae gene, added by getModelFromHomology

86. isocitrate dehydrogenase (NADP), EC 1.1.1.42
   0.0505065 prot_Q6C2Y4 + isocitrate + NADP(+) → 2-oxoglutarate + CO2 + NADPH  (cytoplasm)
   Genes: YALI0F04095g
   Evidence: PMID 9175438
   Note: Reaction included due to orthology and bidirectional BLAST with S. cerevisiae gene, added by getModelFromHomology

87. L-erythro-4-hydroxyglutamate:2-oxoglutarate aminotransferase, EC 2.6.1.1
   0.0410524 prot_Q6CFZ7 + 2-oxoglutarate + erythro-4-hydroxy-L-glutamic acid → 4-hydroxy-2-oxoglutarate + L-glutamate  (cytoplasm)
   Genes: YALI0B02178g
   Note: Reaction included due to bidirectional BLAST with S. cerevisiae gene, added by getModelFromHomology

88. isoleucine transaminase (reversible), EC 2.6.1.42
   0.0105721 prot_Q6C120 + (S)-3-methyl-2-oxopentanoate + L-glutamate → 2-oxoglutarate + L-isoleucine  (cytoplasm)
   Genes: YALI0F19910g
   Evidence: PMID 8798704
   Note: Reaction included due to orthology and bidirectional BLAST with S. cerevisiae gene, added by getModelFromHomology

89. L-erythro-4-hydroxyglutamate:2-oxoglutarate aminotransferase, EC 2.6.1.1
   0.0407333 prot_Q6BZZ9 + 2-oxoglutarate + erythro-4-hydroxy-L-glutamic acid → 4-hydroxy-2-oxoglutarate + L-glutamate  (cytoplasm)
   Genes: YALI0F29337g
   Note: Reaction included due to bidirectional BLAST with S. cerevisiae gene, added by getModelFromHomology

90. phenylalanine transaminase (reversible), EC 2.6.1.39, 2.6.1.57
   0.0739788 prot_Q6C551 + keto-phenylpyruvate + L-glutamate → 2-oxoglutarate + L-phenylalanine  (cytoplasm)
   Genes: YALI0E20977g
   Evidence: PMID 9491082, 9491083
   Note: Reaction included due to orthology and bidirectional BLAST with S. cerevisiae gene, added by getModelFromHomology

91. leucine transaminase, EC 2.6.1.42
   0.0126559 prot_Q6C120 + 2-oxoglutarate + L-leucine → 4-methyl-2-oxopentanoate + L-glutamate  (cytoplasm)
   Genes: YALI0F19910g
   Evidence: PMID 9748245
   Note: Reaction included due to orthology and bidirectional BLAST with S. cerevisiae gene, added by getModelFromHomology

92. saccharopine dehydrogenase (NADP, L-glutamate forming), EC 1.5.1.10
   1.89852 prot_Q6C844 + H+ + L-allysine + L-glutamate + NADPH → H2O + L-saccharopine + NADP(+)  (cytoplasm)
   Genes: YALI0D22891g
   Evidence: PMID 3123231
   Note: Reaction included due to orthology and bidirectional BLAST with S. cerevisiae gene, added by getModelFromHomology

93. saccharopine dehydrogenase (NAD, L-lysine forming), EC 1.5.1.7
   0.157233 prot_P38997 + H2O + L-saccharopine + NAD → 2-oxoglutarate + H+ + L-lysine + NADH  (cytoplasm)
   Genes: YALI0B15444g
   Evidence: PMID 3928261
   Note: Reaction included due to orthology and bidirectional BLAST with S. cerevisiae gene, added by getModelFromHomology

94. ornithine transaminase, EC 2.6.1.13
   4.18063 prot_Q6CD21 + 2-oxoglutarate + ornithine → L-glutamate + L-glutamic 5-semialdehyde  (cytoplasm)
   Genes: YALI0C04433g
   Note: Reaction included due to orthology and bidirectional BLAST with S. cerevisiae gene, added by getModelFromHomology

95. tyrosine transaminase, EC 2.6.1.39, 2.6.1.57
   0.0739788 prot_Q6C551 + 3-(4-hydroxyphenyl)pyruvate + L-glutamate → 2-oxoglutarate + L-tyrosine  (cytoplasm)
   Genes: YALI0E20977g
   Evidence: PMID 9491082, 9491083
   Note: Reaction included due to orthology and bidirectional BLAST with S. cerevisiae gene, added by getModelFromHomology

96. phenylalanine transaminase, EC 2.6.1.39, 2.6.1.57
   0.0129463 prot_Q6C551 + 2-oxoglutarate + L-phenylalanine → keto-phenylpyruvate + L-glutamate  (cytoplasm)
   Genes: YALI0E20977g
   Evidence: PMID 9491082, 9491083
   Note: Reaction included due to orthology and bidirectional BLAST with S. cerevisiae gene, added by getModelFromHomology

97. phenylalanine transaminase (reversible), EC 2.6.1.57, 2.6.1.7
   1.17166 prot_Q6CCZ6 + keto-phenylpyruvate + L-alanine → L-phenylalanine + pyruvate  (cytoplasm)
   Genes: YALI0C05258g
   Evidence: PMID 9491082, 9491083
   Note: Reaction included due to orthology with S. cerevisiae gene, added by getModelFromHomology

98. phenylalanine transaminase, EC 2.6.1.57, 2.6.1.7
   2.26188 prot_Q6CCZ6 + L-phenylalanine + pyruvate → keto-phenylpyruvate + L-alanine  (cytoplasm)
   Genes: YALI0C05258g
   Evidence: PMID 9491082, 9491083
   Note: Reaction included due to orthology with S. cerevisiae gene, added by getModelFromHomology

99. tryptophan transaminase, EC 2.6.1.57, 2.6.1.7
   0.852332 prot_Q6CCZ6 + keto-phenylpyruvate + L-tryptophan → indole-3-pyruvate + L-phenylalanine  (cytoplasm)
   Genes: YALI0C05258g
   Evidence: PMID 9491082, 9491083
   Note: Reaction included due to orthology with S. cerevisiae gene, added by getModelFromHomology

100. indole-3-pyruvate decarboxylase, EC 4.1.1.-, 4.1.1.1, 4.1.1.43, 4.1.1.74
   2.0231 prot_Q6CA04 + H+ + indole-3-pyruvate → CO2 + indol-3-ylacetaldehyde  (cytoplasm)
   Genes: YALI0D06930g
   Evidence: PMID 12902239

101. aldehyde dehydrogenase (tryptophol, NAD), EC 1.1.1.-, 1.1.1.1, 1.1.1.284
   0.00624241 prot_Q6CGX5 + H+ + indol-3-ylacetaldehyde + NADH → NAD + tryptophol  (cytoplasm)
   Genes: YALI0A15147g
   Evidence: PMID 12702265
   Note: Reaction included due to orthology with S. cerevisiae gene, added by getModelFromHomology

102. aldehyde dehydrogenase (tryptophol, NAD), EC 1.1.1.-, 1.1.1.1, 1.1.1.284
   0.00625338 prot_Q6CGT5 + H+ + indol-3-ylacetaldehyde + NADH → NAD + tryptophol  (cytoplasm)
   Genes: YALI0A16379g
   Evidence: PMID 12702265
   Note: Reaction included due to orthology with S. cerevisiae gene, added by getModelFromHomology

103. aldehyde dehydrogenase (tryptophol, NAD), EC 1.1.1.-, 1.1.1.1, 1.1.1.284
   0.00626569 prot_Q6C7T0 + H+ + indol-3-ylacetaldehyde + NADH → NAD + tryptophol  (cytoplasm)
   Genes: YALI0D25630g
   Evidence: PMID 12702265
   Note: Reaction included due to orthology with S. cerevisiae gene, added by getModelFromHomology

104. aldehyde dehydrogenase (tryptophol, NAD), EC 1.1.1.-, 1.1.1.1, 1.1.1.284
   0.00633759 prot_Q6C6P0 + H+ + indol-3-ylacetaldehyde + NADH → NAD + tryptophol  (cytoplasm)
   Genes: YALI0E07766g
   Evidence: PMID 12702265
   Note: Reaction included due to orthology with S. cerevisiae gene, added by getModelFromHomology

105. aldehyde dehydrogenase (tryptophol, NAD), EC 1.1.1.-, 1.1.1.1, 1.1.1.284
   0.00629725 prot_F2Z678 + H+ + indol-3-ylacetaldehyde + NADH → NAD + tryptophol  (cytoplasm)
   Genes: YALI0E17787g
   Evidence: PMID 12702265
   Note: Reaction included due to orthology with S. cerevisiae gene, added by getModelFromHomology

106. aldehyde dehydrogenase (tryptophol, NAD), EC 1.1.1.-, 1.1.1.1, 1.1.1.284
   0.32533 prot_Q6C297 + H+ + indol-3-ylacetaldehyde + NADH → NAD + tryptophol  (cytoplasm)
   Genes: YALI0F09603g
   Evidence: PMID 12702265
   Note: Reaction included due to orthology with S. cerevisiae gene, added by getModelFromHomology

107. indole-3-pyruvate decarboxylase, EC 4.1.1.-, 4.1.1.1, 4.1.1.43, 4.1.1.74
   15.6152 prot_Q6C9L5 + H+ + indole-3-pyruvate → CO2 + indol-3-ylacetaldehyde  (cytoplasm)
   Genes: YALI0D10131g
   Evidence: PMID 12902239